# Cardiolipin Biosynthesis CL(14:0/25:0/a-25:0/a-25:0) (SMP0221557)

Organism: Homo sapiens
Category: Metabolite Pathway / Metabolic

## Description
Cardiolipin (CL) is an important component of the inner mitochondrial membrane where it constitutes about 20% of the total lipid composition. It is essential for the optimal function of numerous enzymes that are involved in mitochondrial energy metabolism (Wikipedia). Cardiolipin biosynthesis occurs mainly in the mitochondria, but there also exists an alternative synthesis route for CDP-diacylglycerol that takes place in the endoplasmic reticulum. This second route may supplement this pathway. All membrane-localized enzymes are coloured dark green in the image. First, dihydroxyacetone phosphate (or glycerone phosphate) from glycolysis is used by the cytosolic enzyme glycerol-3-phosphate dehydrogenase [NAD(+)] to synthesize sn-glycerol 3-phosphate. Second, the mitochondrial outer membrane enzyme glycerol-3-phosphate acyltransferase esterifies an acyl-group to the sn-1 position of sn-glycerol 3-phosphate to form 1-acyl-sn-glycerol 3-phosphate (lysophosphatidic acid or LPA). Third, the enzyme 1-acyl-sn-glycerol-3-phosphate acyltransferase converts LPA into phosphatidic acid (PA or 1,2-diacyl-sn-glycerol 3-phosphate) by esterifying an acyl-group to the sn-2 position of the glycerol backbone. PA is then transferred to the inner mitochondrial membrane to continue cardiolipin synthesis. Fourth, magnesium-dependent phosphatidate cytidylyltransferase catalyzes the conversion of PA into CDP-diacylglycerol. Fifth, CDP-diacylglycerol--glycerol-3-phosphate 3-phosphatidyltransferase synthesizes phosphatidylglycerophosphate (PGP). Sixth, phosphatidylglycerophosphatase and protein-tyrosine phosphatase dephosphorylates PGP to form phosphatidylglycerol (PG). Last, cardiolipin synthase catalyzes the synthesis of cardiolipin by transferring a phosphatidyl group from a second CDP-diacylglycerol to PG. It requires a divalent metal cation cofactor.

## Reactions among these elements
1. Dihydroxyacetone phosphate + NADH => Glycerol 3-phosphate + NAD; catalyst: Glycerol-3-phosphate dehydrogenase [NAD(+)], cytoplasmic (GPD1)
2. CDP-DG(14:0/18:1(9Z)) + Glycerol 3-phosphate => PGP(14:0/18:1(9Z)) + Cytidine monophosphate; catalyst: CDP-diacylglycerol--glycerol-3-phosphate 3-phosphatidyltransferase, mitochondrial
3. Tetradecanoyl-CoA  + Glycerol 3-phosphate => Coenzyme A + LysoPA(14:0/0:0); catalyst: Glycerol-3-phosphate acyltransferase (GPAM), glycerol-3-phosphate acyltransferase
4. LysoPA(14:0/0:0) + Oleoyl-CoA => Coenzyme A + PA(14:0/18:1(9Z)); catalyst: 1-Acyl-sn-glycerol-3-phosphate acyltransferase epsilon

## Proteins
Glycerol-3-phosphate dehydrogenase [NAD(+)], cytoplasmic (GPD1, P21695); 1-Acyl-sn-glycerol-3-phosphate acyltransferase epsilon (AGPAT5, Q9NUQ2); Phosphatidate cytidylyltransferase 2 (CDS2, O95674); CDP-diacylglycerol--glycerol-3-phosphate 3-phosphatidyltransferase, mitochondrial (PGS1, Q32NB8); Phosphatidylglycerophosphatase and protein-tyrosine phosphatase 1 (PTPMT1, Q8WUK0); Cardiolipin synthase (CRLS1, Q9UJA2); Glycerol-3-phosphate acyltransferase

## Genes in the diagram
GPAM

## Metabolites
CDP-DG(14:0/18:1(9Z)); Coenzyme A; Cytidine monophosphate; Cytidine triphosphate; Dihydroxyacetone phosphate; Glycerol 3-phosphate; Hydrogen Ion; LysoPA(14:0/0:0); NAD; NADH; Oleoyl-CoA; PA(14:0/18:1(9Z)); PG(16:0/16:0); PGP(14:0/18:1(9Z)); Phosphate; Pyrophosphate; Tetradecanoyl-CoA ; Water

## References
PMID 16678169, PMID 21173190, PMID 22409430, PMID 18238778, PMID 16460752, PMID 24549054, PMID 7772607, PMID 14702039, PMID 17974005